Cardiolipin Biosynthesis CL(12:0/19:0/i-19:0/a-21:0) (SMP0191430)

Organism: Homo sapiens
Category: Metabolite Pathway / Metabolic

Summary
Cardiolipin (CL) is an important component of the inner mitochondrial membrane where it constitutes about 20% of the total lipid composition. It is essential for the optimal function of numerous enzymes that are involved in mitochondrial energy metabolism (Wikipedia). Cardiolipin biosynthesis occurs mainly in the mitochondria, but there also exists an alternative synthesis route for CDP-diacylglycerol that takes place in the endoplasmic reticulum. This second route may supplement this pathway. All membrane-localized enzymes are coloured dark green in the image. First, dihydroxyacetone phosphate (or glycerone phosphate) from glycolysis is used by the cytosolic enzyme glycerol-3-phosphate dehydrogenase [NAD(+)] to synthesize sn-glycerol 3-phosphate. Second, the mitochondrial outer membrane enzyme glycerol-3-phosphate acyltransferase esterifies an acyl-group to the sn-1 position of sn-glycerol 3-phosphate to form 1-acyl-sn-glycerol 3-phosphate (lysophosphatidic acid or LPA). Third, the enzyme 1-acyl-sn-glycerol-3-phosphate acyltransferase converts LPA into phosphatidic acid (PA or 1,2-diacyl-sn-glycerol 3-phosphate) by esterifying an acyl-group to the sn-2 position of the glycerol backbone. PA is then transferred to the inner mitochondrial membrane to continue cardiolipin synthesis. Fourth, magnesium-dependent phosphatidate cytidylyltransferase catalyzes the conversion of PA into CDP-diacylglycerol. Fifth, CDP-diacylglycerol--glycerol-3-phosphate 3-phosphatidyltransferase synthesizes phosphatidylglycerophosphate (PGP). Sixth, phosphatidylglycerophosphatase and protein-tyrosine phosphatase dephosphorylates PGP to form phosphatidylglycerol (PG). Last, cardiolipin synthase catalyzes the synthesis of cardiolipin by transferring a phosphatidyl group from a second CDP-diacylglycerol to PG. It requires a divalent metal cation cofactor.

Reactions among these elements
1. Dihydroxyacetone phosphate + NADH => Glycerol 3-phosphate + NAD; catalysed by Glycerol-3-phosphate dehydrogenase [NAD(+)], cytoplasmic (GPD1)
2. Lauroyl-CoA + Glycerol 3-phosphate => Coenzyme A + LysoPA(12:0/0:0); catalysed by Glycerol-3-phosphate acyltransferase (GPAM), glycerol-3-phosphate acyltransferase

Proteins
Glycerol-3-phosphate dehydrogenase [NAD(+)], cytoplasmic (GPD1, P21695); 1-Acyl-sn-glycerol-3-phosphate acyltransferase epsilon (AGPAT5, Q9NUQ2); Phosphatidate cytidylyltransferase 2 (CDS2, O95674); CDP-diacylglycerol--glycerol-3-phosphate 3-phosphatidyltransferase, mitochondrial (PGS1, Q32NB8); Phosphatidylglycerophosphatase and protein-tyrosine phosphatase 1 (PTPMT1, Q8WUK0); Cardiolipin synthase (CRLS1, Q9UJA2); Glycerol-3-phosphate acyltransferase

Genes in the diagram
GPAM

Metabolites
CDP-DG(i-19:0/a-21:0); Coenzyme A; Cytidine monophosphate; Cytidine triphosphate; Dihydroxyacetone phosphate; Glycerol 3-phosphate; Hydrogen Ion; Lauroyl-CoA; LysoPA(12:0/0:0); NAD; NADH; Nonadecanoyl-CoA; PG(16:0/16:0); Phosphate; Pyrophosphate; Water

References
PMID 16678169, PMID 21173190, PMID 22409430, PMID 16460752, PMID 24549054, PMID 7772607, PMID 14702039, PMID 17974005